Citric Acid Cycle in an organism or community that the file does not name
Subsystem of model (cdalldorf/coralme), a genome-scale metabolic model of an organism or community that the file does not name. It holds 7 reactions and 11 genes.
The model file names no subsystems; reactions are grouped by the subsystem or pathway that their identifiers have in BiGG, VMH, KEGG or MetaCyc, so a group may be only a fragment of its pathway.

reaction | equation | compartment | EC | gene rule | PMID
Fumarase | Fumarate + H2O ⇌ L-Malate | cytosol | 4.2.1.2 | G_PA14_53220 or G_PA14_56300 or G_PA14_58030 | -
Malate dehydrogenase (ubiquinone 8 as acceptor) | L-Malate + Ubiquinone-8 → Oxaloacetate + Ubiquinol-8 | cytosol | 1.1.5.4 | G_PA14_19470 or G_PA14_61400 | -
Citrate synthase | Acetyl-CoA + H2O + Oxaloacetate → Citrate + Coenzyme A + H+ | cytosol | 2.3.3.1, 2.3.3.16, 2.3.3.3 | G_PA14_44070 | -
Aconitase (half-reaction A, Citrate hydro-lyase) | Citrate ⇌ Cis-Aconitate + H2O | cytosol | 4.2.1.3, 4.2.1.99 | G_PA14_41470 or G_PA14_44290 | -
Aconitase (half-reaction B, Isocitrate hydro-lyase) | Cis-Aconitate + H2O ⇌ Isocitrate | cytosol | 4.2.1.3, 4.2.1.99 | G_PA14_41470 or G_PA14_44290 | -
Isocitrate dehydrogenase (NADP) | Isocitrate + Nicotinamide adenine dinucleotide phosphate ⇌ 2-Oxoglutarate + CO2 + Nicotinamide adenine dinucleotide phosphate - reduced | cytosol | 1.1.1.42 | G_PA14_30180 or G_PA14_30190 | -
Oxoglutarate dehydrogenase (dihydrolipoamide S-succinyltransferase) | Coenzyme A + S Succinyldihydrolipoamide → Dihydrolipoamide + Succinyl-CoA | cytosol | 2.3.1.61 | G_PA14_44000 | -